Caffeine metabolism in an organism or community that the file does not name
Subsystem of caujManual5a (davinsaviro/21soilGEMs), a genome-scale metabolic model of an organism or community that the file does not name. It holds 4 reactions and 1 gene.

1. 1-methylxanthine:oxygen oxidoreductase, EC 1.17.3.2
   H2O + Oxygen + 1-Methylxanthine => Hydrogen peroxide + 1-Methyluric acid  (cytoplasm)
   Genes: Cau_ji_chr_1021
   Note: Included by getKEGGModelForOrganism (using HMMs)

2. 1,7-dimethylxanthine:oxygen oxidoreductase, EC 1.17.3.2
   H2O + Oxygen + 1,7-Dimethylxanthine <=> Hydrogen peroxide + 1,7-Dimethyluric acid  (cytoplasm)
   Genes: Cau_ji_chr_1021
   Note: Included by getKEGGModelForOrganism (using HMMs)

3. 3,7-dimethylxanthine:oxygen oxidoreductase, EC 1.17.3.2
   H2O + Oxygen + Theobromine => Hydrogen peroxide + 3,7-Dimethyluric acid  (cytoplasm)
   Genes: Cau_ji_chr_1021
   Note: Included by getKEGGModelForOrganism (using HMMs)

4. 7-methylxanthine:oxygen oxidoreductase, EC 1.17.3.2
   H2O + Oxygen + 7-Methylxanthine => Hydrogen peroxide + 7-Methyluric acid  (cytoplasm)
   Genes: Cau_ji_chr_1021
   Note: Included by getKEGGModelForOrganism (using HMMs)